One subsystem of Shewanella_oneidensis_MR-1_SEED_model (cdanielmachado/carveme_paper), a genome-scale metabolic model of Shewanella oneidensis: 3 reactions and 4 genes.
The model file names no subsystems; reactions are grouped by the subsystem or pathway that their identifiers have in BiGG, VMH, KEGG or MetaCyc, so a group may be only a fragment of its pathway.

1. rxn03871, EC 3.1.2.-
   H2O + 2-Oxocyclohexane-1-carbonyl-CoA <-> 2 H+ + Pimeloyl-CoA  (cytosol_0)
   Genes: SO_A0160 or SO2055

2. 4-Carboxymuconolactone carboxy-lyase, EC 4.1.1.44
   H+ + 4-Carboxymuconolactone -> CO2 + 3-oxoadipate-enol-lactone  (cytosol_0)
   Genes: SO0083

3. 4-Carboxymethylbut-3-en-4-olide enol-lactonohydrolase, EC 3.1.1.24
   H2O + 3-oxoadipate-enol-lactone -> H+ + 3-Oxoadipate  (cytosol_0)
   Genes: SO2473

Genes: SO_A0160, SO2055, SO0083, SO2473

Subsystem: Benzoate degradation